Cardiolipin Biosynthesis CL(15:0/18:2(9Z,11Z)/18:2(9Z,11Z)/i-21:0) (PW223612)

Organism: Homo sapiens
Category: Metabolic

Summary:
Cardiolipin (CL) is an important component of the inner mitochondrial membrane where it constitutes about 20% of the total lipid composition. It is essential for the optimal function of numerous enzymes that are involved in mitochondrial energy metabolism (Wikipedia). Cardiolipin biosynthesis occurs mainly in the mitochondria, but there also exists an alternative synthesis route for CDP-diacylglycerol that takes place in the endoplasmic reticulum. This second route may supplement this pathway. All membrane-localized enzymes are coloured dark green in the image. First, dihydroxyacetone phosphate (or glycerone phosphate) from glycolysis is used by the cytosolic enzyme glycerol-3-phosphate dehydrogenase [NAD(+)] to synthesize sn-glycerol 3-phosphate. Second, the mitochondrial outer membrane enzyme glycerol-3-phosphate acyltransferase esterifies an acyl-group to the sn-1 position of sn-glycerol 3-phosphate to form 1-acyl-sn-glycerol 3-phosphate (lysophosphatidic acid or LPA). Third, the enzyme 1-acyl-sn-glycerol-3-phosphate acyltransferase converts LPA into phosphatidic acid (PA or 1,2-diacyl-sn-glycerol 3-phosphate) by esterifying an acyl-group to the sn-2 position of the glycerol backbone. PA is then transferred to the inner mitochondrial membrane to continue cardiolipin synthesis. Fourth, magnesium-dependent phosphatidate cytidylyltransferase catalyzes the conversion of PA into CDP-diacylglycerol. Fifth, CDP-diacylglycerol--glycerol-3-phosphate 3-phosphatidyltransferase synthesizes phosphatidylglycerophosphate (PGP). Sixth, phosphatidylglycerophosphatase and protein-tyrosine phosphatase dephosphorylates PGP to form phosphatidylglycerol (PG). Last, cardiolipin synthase catalyzes the synthesis of cardiolipin by transferring a phosphatidyl group from a second CDP-diacylglycerol to PG. It requires a divalent metal cation cofactor.

Proteins:
Glycerol-3-phosphate dehydrogenase [NAD(+)], cytoplasmic (GPD1, P21695); 1-Acyl-sn-glycerol-3-phosphate acyltransferase epsilon (AGPAT5, Q9NUQ2); Phosphatidate cytidylyltransferase 2 (CDS2, O95674); CDP-diacylglycerol--glycerol-3-phosphate 3-phosphatidyltransferase, mitochondrial (PGS1, Q32NB8); Phosphatidylglycerophosphatase and protein-tyrosine phosphatase 1 (PTPMT1, Q8WUK0); Cardiolipin synthase (CRLS1, Q9UJA2); Glycerol-3-phosphate acyltransferase

Genes in the diagram:
GPAM

Metabolites:
CDP-DG(15:0/15:0); Coenzyme A; Cytidine monophosphate; Cytidine triphosphate; Dihydroxyacetone phosphate; Glycerol 3-phosphate; Hydrogen Ion; LysoPA(15:0/0:0); NAD; NADH; Oleoyl-CoA; PA(15:0/15:0); PG(16:0/16:0); PGP(15:0/15:0); Phosphate; Pyrophosphate; Tetradecanoyl-CoA ; Water

Reactions among these elements:
1. Dihydroxyacetone phosphate + NADH => Glycerol 3-phosphate + NAD; catalyst: Glycerol-3-phosphate dehydrogenase [NAD(+)], cytoplasmic (GPD1)
2. CDP-DG(15:0/15:0) + Glycerol 3-phosphate => PGP(15:0/15:0) + Cytidine monophosphate; catalyst: CDP-diacylglycerol--glycerol-3-phosphate 3-phosphatidyltransferase, mitochondrial

References:
PMID 16678169, PMID 21173190, PMID 22409430, PMID 18238778, PMID 16460752